A KEGG organism pathway
Organism: Actinomadura madurae (Prokaryotes > Bacteria > Actinomycetota > Actinomadura)
Derived from the reference map by orthology, which does not show that the pathway is active here.

[Reaction sequence 1 (genes listed for only part of it)]
1. CO2 + D-Ribulose 1,5-bisphosphate => 3-Phospho-D-glycerate. D-Ribulose 1,5-bisphosphate + CO2 + H2O <=> 2 3-Phospho-D-glycerate (R00024, EC 4.1.1.39). Catalysed by ribulose-bisphosphate carboxylase large chain: LUW76_11465; ribulose-bisphosphate carboxylase small chain: LUW76_11460.
2. 3-Phospho-D-glycerate <=> 3-Phospho-D-glyceroyl phosphate. ATP + 3-Phospho-D-glycerate <=> ADP + 3-Phospho-D-glyceroyl phosphate (R01512, EC 2.7.2.3). Catalysed by phosphoglycerate kinase: LUW76_04510.
3. 3-Phospho-D-glyceroyl phosphate <=> D-Glyceraldehyde 3-phosphate. D-Glyceraldehyde 3-phosphate + Orthophosphate + NAD+ <=> 3-Phospho-D-glyceroyl phosphate + NADH + H+ (R01061, EC 1.2.1.12). Catalysed by glyceraldehyde 3-phosphate dehydrogenase (phosphorylating): gap (LUW76_04515), gap (LUW76_09640).
4. D-Glyceraldehyde 3-phosphate <=> Glycerone phosphate (R01015, EC 5.3.1.1). Catalysed by triosephosphate isomerase (TIM): tpiA (LUW76_04505).
5. D-Glyceraldehyde 3-phosphate + Glycerone phosphate <=> D-Fructose 1,6-bisphosphate. D-Fructose 1,6-bisphosphate <=> Glycerone phosphate + D-Glyceraldehyde 3-phosphate (R01068, EC 4.1.2.13). Catalysed by fructose-bisphosphate aldolase, class II: LUW76_06855, fbaA (LUW76_24720).
6. D-Fructose 1,6-bisphosphate => D-Fructose 6-phosphate. D-Fructose 1,6-bisphosphate + H2O <=> D-Fructose 6-phosphate + Orthophosphate (R00762, EC 3.1.3.11). Catalysed by fructose-1,6-bisphosphatase II: glpX (LUW76_16425).
7. D-Fructose 6-phosphate + D-Glyceraldehyde 3-phosphate <=> D-Erythrose 4-phosphate + D-Xylulose 5-phosphate (R01067, EC 2.2.1.1). Catalysed by transketolase: tkt (LUW76_04225), LUW76_45040.
8. D-Erythrose 4-phosphate + Glycerone phosphate => Sedoheptulose 1,7-bisphosphate. Sedoheptulose 1,7-bisphosphate <=> Glycerone phosphate + D-Erythrose 4-phosphate (R01829, EC 4.1.2.13). Catalysed by fructose-bisphosphate aldolase, class II: LUW76_06855, fbaA.
9. From the product of step 7: D-Erythrose 4-phosphate + D-Fructose 6-phosphate <=> Sedoheptulose 7-phosphate + D-Glyceraldehyde 3-phosphate. Sedoheptulose 7-phosphate + D-Glyceraldehyde 3-phosphate <=> D-Erythrose 4-phosphate + D-Fructose 6-phosphate (R08575, EC 2.2.1.2). Catalysed by transaldolase: tal (LUW76_04230).
10. From the product of step 8: Sedoheptulose 1,7-bisphosphate => Sedoheptulose 7-phosphate. Reaction R01845. No gene is listed for this step.
11. Sedoheptulose 7-phosphate + D-Glyceraldehyde 3-phosphate <=> D-Ribose 5-phosphate + D-Xylulose 5-phosphate (R01641, EC 2.2.1.1). Catalysed by transketolase: tkt, LUW76_45040.
12. D-Ribose 5-phosphate <=> D-Ribulose 5-phosphate (R01056, EC 5.3.1.6). Catalysed by ribose 5-phosphate isomerase B: LUW76_13345.
13. From the product of step 11: D-Xylulose 5-phosphate <=> D-Ribulose 5-phosphate. D-Ribulose 5-phosphate <=> D-Xylulose 5-phosphate (R01529, EC 5.1.3.1). Catalysed by ribulose-phosphate 3-epimerase: rpe (LUW76_42090).
14. D-Ribulose 5-phosphate => D-Ribulose 1,5-bisphosphate. ATP + D-Ribulose 5-phosphate <=> ADP + D-Ribulose 1,5-bisphosphate (R01523, EC 2.7.1.19). Catalysed by phosphoribulokinase: LUW76_11495.

[Reaction sequence 2]
1. beta-D-Glucose 6-phosphate => D-Glucono-1,5-lactone 6-phosphate. beta-D-Glucose 6-phosphate + NADP+ <=> D-Glucono-1,5-lactone 6-phosphate + NADPH + H+ (R02736, EC 1.1.1.363, 1.1.1.49). Catalysed by glucose-6-phosphate 1-dehydrogenase: zwf (LUW76_04250), LUW76_20205. Alternatively: beta-D-Glucose 6-phosphate + NAD+ <=> D-Glucono-1,5-lactone 6-phosphate + NADH + H+ (R10907, EC 1.1.1.363). Catalysed by glucose-6-phosphate 1-dehydrogenase: zwf, LUW76_20205.
2. D-Glucono-1,5-lactone 6-phosphate => 6-Phospho-D-gluconate. D-Glucono-1,5-lactone 6-phosphate + H2O <=> 6-Phospho-D-gluconate (R02035, EC 3.1.1.31). Catalysed by 6-phosphogluconolactonase: pgl (LUW76_04260).
3. 6-Phospho-D-gluconate => D-Ribulose 5-phosphate. 6-Phospho-D-gluconate + NADP+ <=> D-Ribulose 5-phosphate + CO2 + NADPH + H+ (R01528, EC 1.1.1.44). Catalysed by 6-phosphogluconate dehydrogenase: gnd (LUW76_27010), gndA (LUW76_43290). Alternatively: 6-Phospho-D-gluconate + NAD+ <=> D-Ribulose 5-phosphate + CO2 + NADH + H+ (R10221, EC 1.1.1.343). Catalysed by 6-phosphogluconate dehydrogenase: gnd, gndA.
4. D-Ribulose 5-phosphate <=> D-Xylulose 5-phosphate. Reaction R01529 (rpe), as in step 13 of reaction sequence 1.
5. From the product of step 3: D-Ribulose 5-phosphate <=> D-Ribose 5-phosphate. Reaction R01056 (LUW76_13345), as in step 12 of reaction sequence 1.
6. D-Ribose 5-phosphate + D-Xylulose 5-phosphate <=> Sedoheptulose 7-phosphate + D-Glyceraldehyde 3-phosphate. Reaction R01641 (tkt, LUW76_45040), as in step 11 of reaction sequence 1.
7. Sedoheptulose 7-phosphate + D-Glyceraldehyde 3-phosphate <=> D-Erythrose 4-phosphate + D-Fructose 6-phosphate. Reaction R08575 (tal), as in step 9 of reaction sequence 1.
8. D-Erythrose 4-phosphate + D-Xylulose 5-phosphate <=> D-Fructose 6-phosphate + D-Glyceraldehyde 3-phosphate. Reaction R01067 (tkt, LUW76_45040), as in step 7 of reaction sequence 1.
9. D-Fructose 6-phosphate <=> alpha-D-Glucose 6-phosphate. alpha-D-Glucose 6-phosphate <=> D-Fructose 6-phosphate (R13199, EC 5.3.1.9). Catalysed by glucose-6-phosphate isomerase: pgi (LUW76_01720), LUW76_04235, LUW76_04240, LUW76_04245.
10. alpha-D-Glucose 6-phosphate <=> beta-D-Glucose 6-phosphate (R02739, EC 5.3.1.9). Catalysed by glucose-6-phosphate isomerase: pgi, LUW76_04235, LUW76_04240, LUW76_04245.

[Reaction sequence 3]
1. alpha-D-Glucose => alpha-D-Glucose 6-phosphate. ATP + alpha-D-Glucose <=> ADP + alpha-D-Glucose 6-phosphate (R01786, EC 2.7.1.2). Catalysed by glucokinase: glk (LUW76_10475); glucokinase: LUW76_06605, LUW76_16590, LUW76_41775. Alternatively: Polyphosphate + alpha-D-Glucose <=> Polyphosphate + alpha-D-Glucose 6-phosphate (R02189, EC 2.7.1.63). Catalysed by polyphosphate glucokinase: LUW76_06490.
2. alpha-D-Glucose 6-phosphate <=> D-Fructose 6-phosphate. Reaction R13199 (pgi, LUW76_04235, LUW76_04240, LUW76_04245), as in step 9 of reaction sequence 2.
3. D-Fructose 6-phosphate => D-Fructose 1,6-bisphosphate. ATP + D-Fructose 6-phosphate <=> ADP + D-Fructose 1,6-bisphosphate (R00756, EC 2.7.1.11). Catalysed by ATP-dependent phosphofructokinase / diphosphate-dependent phosphofructokinase: LUW76_41820.
4. D-Fructose 1,6-bisphosphate <=> Glycerone phosphate + D-Glyceraldehyde 3-phosphate. Reaction R01068 (LUW76_06855, fbaA), as in step 5 of reaction sequence 1.
5. Glycerone phosphate <=> D-Glyceraldehyde 3-phosphate. Reaction R01015 (tpiA), as in step 4 of reaction sequence 1.
6. D-Glyceraldehyde 3-phosphate <=> 3-Phospho-D-glyceroyl phosphate. Reaction R01061 (gap), as in step 3 of reaction sequence 1.
7. 3-Phospho-D-glyceroyl phosphate <=> 3-Phospho-D-glycerate. Reaction R01512 (LUW76_04510), as in step 2 of reaction sequence 1.
8. 3-Phospho-D-glycerate <=> 2-Phospho-D-glycerate. 2-Phospho-D-glycerate <=> 3-Phospho-D-glycerate (R01518, EC 5.4.2.11). Catalysed by 2,3-bisphosphoglycerate-dependent phosphoglycerate mutase: LUW76_32250.
9. 2-Phospho-D-glycerate <=> Phosphoenolpyruvate. 2-Phospho-D-glycerate <=> Phosphoenolpyruvate + H2O (R00658, EC 4.2.1.11). Catalysed by enolase 1/2/3: eno (LUW76_16690).
10. Phosphoenolpyruvate => Pyruvate. ATP + Pyruvate <=> ADP + Phosphoenolpyruvate (R00200, EC 2.7.1.40). Catalysed by pyruvate kinase: pyk (LUW76_42840).

[Reaction sequence 4]
1. Acetyl-CoA + Oxaloacetate <=> Citrate. Citrate + CoA <=> Acetyl-CoA + H2O + Oxaloacetate (R00351, EC 2.3.3.1). Catalysed by citrate synthase: LUW76_07400, LUW76_32700, LUW76_47315.
2. Citrate => cis-Aconitate. Citrate <=> cis-Aconitate + H2O (R01325, EC 4.2.1.3). Catalysed by aconitate hydratase: LUW76_47660.
3. cis-Aconitate => Isocitrate. Isocitrate <=> cis-Aconitate + H2O (R01900, EC 4.2.1.3). Catalysed by aconitate hydratase: LUW76_47660.
4. Isocitrate => Glyoxylate. Isocitrate <=> Succinate + Glyoxylate (R00479, EC 4.1.3.1). Catalysed by isocitrate/methylisocitrate lyase: aceA (LUW76_00905).
5. Acetyl-CoA + Glyoxylate <=> (S)-Malate. (S)-Malate + CoA <=> Acetyl-CoA + H2O + Glyoxylate (R00472, EC 2.3.3.9). Catalysed by malate synthase: aceB (LUW76_40450).
6. (S)-Malate <=> Oxaloacetate. (S)-Malate + NAD+ <=> Oxaloacetate + NADH + H+ (R00342, EC 1.1.1.37). Catalysed by malate dehydrogenase: LUW76_18990.

[Reaction sequence 5]
1. beta-D-Glucose 6-phosphate => D-Glucono-1,5-lactone 6-phosphate. Reaction R02736 (zwf, LUW76_20205), as in step 1 of reaction sequence 2.
2. D-Glucono-1,5-lactone 6-phosphate => 6-Phospho-D-gluconate. Reaction R02035 (pgl), as in step 2 of reaction sequence 2.
3. 6-Phospho-D-gluconate => 2-Dehydro-3-deoxy-6-phospho-D-gluconate. 6-Phospho-D-gluconate <=> 2-Dehydro-3-deoxy-6-phospho-D-gluconate + H2O (R02036, EC 4.2.1.12). Catalysed by phosphogluconate dehydratase: edd (LUW76_10480).
4. 2-Dehydro-3-deoxy-6-phospho-D-gluconate <=> D-Glyceraldehyde 3-phosphate + Pyruvate (R05605, EC 4.1.2.14). Catalysed by 2-dehydro-3-deoxyphosphogluconate aldolase / (4S)-4-hydroxy-2-oxoglutarate aldolase: eda (LUW76_10470), LUW76_13940, LUW76_20925, LUW76_44285.

[Reaction sequence 6]
1. 3-Phospho-D-glycerate => 3-Phosphonooxypyruvate. 3-Phospho-D-glycerate + NAD+ <=> 3-Phosphonooxypyruvate + NADH + H+ (R01513, EC 1.1.1.95). Catalysed by D-3-phosphoglycerate dehydrogenase / 2-oxoglutarate reductase: LUW76_04800, LUW76_34725, serA (LUW76_38855), LUW76_45285.
2. 3-Phosphonooxypyruvate => O-Phospho-L-serine. O-Phospho-L-serine + 2-Oxoglutarate <=> 3-Phosphonooxypyruvate + L-Glutamate (R04173, EC 2.6.1.52). Catalysed by phosphoserine aminotransferase: serC (LUW76_32685).
3. O-Phospho-L-serine => L-Serine. O-Phospho-L-serine + H2O <=> L-Serine + Orthophosphate (R00582, EC 3.1.3.3). Catalysed by phosphoserine phosphatase: LUW76_02935, serB (LUW76_28050).

[Reaction sequence 7]
1. Oxaloacetate + Acetyl-CoA <=> Citrate. Reaction R00351 (LUW76_07400, LUW76_32700, LUW76_47315), as in step 1 of reaction sequence 4.
2. Citrate => Isocitrate. Reaction R01325 (LUW76_47660), as in step 2 of reaction sequence 4. Then: Reaction R01900 (LUW76_47660), as in step 3 of reaction sequence 4. Alternatively: Citrate <=> Isocitrate (R01324, EC 4.2.1.3). Catalysed by aconitate hydratase: LUW76_47660.
3. Isocitrate => 2-Oxoglutarate. Isocitrate + NADP+ <=> Oxalosuccinate + NADPH + H+ (R01899, EC 1.1.1.42). Catalysed by isocitrate dehydrogenase: LUW76_18995. Then: Oxalosuccinate <=> 2-Oxoglutarate + CO2 (R00268, EC 1.1.1.42). Catalysed by isocitrate dehydrogenase: LUW76_18995. Alternatively: Isocitrate + NADP+ <=> 2-Oxoglutarate + CO2 + NADPH + H+ (R00267, EC 1.1.1.42). Catalysed by isocitrate dehydrogenase: LUW76_18995.

[Reaction sequence 8]
1. Propanoyl-CoA => (S)-Methylmalonyl-CoA. ATP + Propanoyl-CoA + HCO3- <=> ADP + Orthophosphate + (S)-Methylmalonyl-CoA (R01859, EC 6.4.1.3). Catalysed by acetyl-CoA/propionyl-CoA/long-chain acyl-CoA carboxylase, biotin carboxylase, biotin carboxyl carrier protein: LUW76_18650; propionyl-CoA/long-chain acyl-CoA carboxylase carboxyl transferase subunit: LUW76_18550; acyl-CoA carboxylase epsilon subunit: LUW76_18555.
2. (S)-Methylmalonyl-CoA => (R)-Methylmalonyl-CoA. (R)-Methylmalonyl-CoA <=> (S)-Methylmalonyl-CoA (R02765, EC 5.1.99.1). Catalysed by methylmalonyl-CoA/ethylmalonyl-CoA epimerase: mce (LUW76_35080).
3. (R)-Methylmalonyl-CoA <=> Succinyl-CoA (R00833, EC 5.4.99.2). Catalysed by methylmalonyl-CoA mutase: scpA (LUW76_00740).

[Reaction sequence 9 (genes listed for only part of it)]
1. Acetyl-CoA <=> Pyruvate. 2 Reduced ferredoxin + Acetyl-CoA + CO2 + 2 H+ <=> 2 Oxidized ferredoxin + Pyruvate + CoA (R01196, EC 1.2.7.11). Catalysed by 2-oxoglutarate/2-oxoacid ferredoxin oxidoreductase subunit alpha: LUW76_30770; 2-oxoglutarate/2-oxoacid ferredoxin oxidoreductase subunit beta: LUW76_30765.
2. Pyruvate => Phosphoenolpyruvate. ATP + Pyruvate + Orthophosphate <=> AMP + Phosphoenolpyruvate + Diphosphate (R00206, EC 2.7.9.1). Catalysed by pyruvate, orthophosphate dikinase: ppdK (LUW76_40800).
3. Phosphoenolpyruvate => Oxaloacetate. Orthophosphate + Oxaloacetate <=> H2O + Phosphoenolpyruvate + CO2 (R00345, EC 4.1.1.31). Catalysed by phosphoenolpyruvate carboxylase: LUW76_18545.
* Alternative to steps 2-3: Pyruvate => Oxaloacetate. ATP + Pyruvate + HCO3- <=> ADP + Orthophosphate + Oxaloacetate (R00344, EC 6.4.1.1). Catalysed by pyruvate carboxylase: LUW76_33355.
4. Oxaloacetate <=> (S)-Malate. Reaction R00342 (LUW76_18990), as in step 6 of reaction sequence 4.
5. (S)-Malate <=> Fumarate. (S)-Malate <=> Fumarate + H2O (R01082, EC 4.2.1.2). Catalysed by fumarate hydratase, class I: LUW76_16465; fumarate hydratase, class II: LUW76_16475.
6. Fumarate <=> Succinate. Quinone + Succinate <=> Hydroquinone + Fumarate (R02164, EC 1.3.5.1). Catalysed by succinate dehydrogenase flavoprotein subunit: LUW76_16075, LUW76_22370; succinate dehydrogenase iron-sulfur subunit: LUW76_16015, LUW76_16070, LUW76_22375; succinate dehydrogenase cytochrome b subunit: LUW76_16005, sdhC (LUW76_22365).
7. Succinate <=> Succinyl-CoA. ATP + Succinate + CoA <=> ADP + Orthophosphate + Succinyl-CoA (R00405, EC 6.2.1.5). Catalysed by succinyl-CoA synthetase alpha subunit: sucD (LUW76_19045).
8. Succinyl-CoA <=> 2-Oxoglutarate. 2 Reduced ferredoxin + Succinyl-CoA + CO2 + 2 H+ <=> 2 Oxidized ferredoxin + 2-Oxoglutarate + CoA (R01197, EC 1.2.7.11, 1.2.7.3). Catalysed by 2-oxoglutarate/2-oxoacid ferredoxin oxidoreductase subunit alpha: LUW76_30770; 2-oxoglutarate/2-oxoacid ferredoxin oxidoreductase subunit beta: LUW76_30765.
9. 2-Oxoglutarate <=> Isocitrate. Reaction R00267 (LUW76_18995), as in step 3 of reaction sequence 7.
10. Isocitrate => cis-Aconitate. Reaction R01900 (LUW76_47660), as in step 3 of reaction sequence 4.
11. cis-Aconitate => Citrate. Reaction R01325 (LUW76_47660), as in step 2 of reaction sequence 4.
12. Citrate => (3S)-Citryl-CoA. Reaction R01322. No gene is listed for this step.
13. (3S)-Citryl-CoA => Oxaloacetate + Acetyl-CoA. Reaction R00354. No gene is listed for this step.

[Reaction sequence 10 (genes listed for only part of it)]
1. Glycine + Lipoylprotein => [Protein]-S8-aminomethyldihydrolipoyllysine + CO2. Reaction R03425. No gene is listed for this step.
2. [Protein]-S8-aminomethyldihydrolipoyllysine + Tetrahydrofolate <=> Dihydrolipoylprotein + 5,10-Methylenetetrahydrofolate + Ammonia (R04125, EC 2.1.2.10). Catalysed by glycine cleavage system T protein (aminomethyltransferase): gcvT (LUW76_35435).
3. Dihydrolipoylprotein => Lipoylprotein. Dihydrolipoylprotein + NAD+ <=> Lipoylprotein + NADH + H+ (R03815, EC 1.8.1.4). Catalysed by dihydrolipoyl dehydrogenase: lpdA (LUW76_35790), lpdA (LUW76_41490).
4. From the substrate of step 2: Glycine + Tetrahydrofolate => Ammonia + 5,10-Methylenetetrahydrofolate. Glycine + Tetrahydrofolate + NAD+ <=> 5,10-Methylenetetrahydrofolate + Ammonia + CO2 + NADH + H+ (R01221, EC 1.4.1.27). Catalysed by dihydrolipoyl dehydrogenase: lpdA; glycine cleavage system T protein (aminomethyltransferase): gcvT; glycine cleavage system H protein: gcvH (LUW76_35430).

[Further reactions]
* Acetyl-CoA => Malonyl-CoA. ATP + Acetyl-CoA + HCO3- <=> ADP + Orthophosphate + Malonyl-CoA (R00742, EC 6.4.1.2). Catalysed by acetyl-CoA carboxylase, biotin carboxylase subunit: LUW76_37715; acetyl-CoA/propionyl-CoA/long-chain acyl-CoA carboxylase, biotin carboxylase, biotin carboxyl carrier protein: LUW76_18650.
* 3-Hydroxypropionyl-CoA => Propenoyl-CoA. 3-Hydroxypropionyl-CoA <=> Propenoyl-CoA + H2O (R03045, EC 4.2.1.116). Catalysed by 3-hydroxypropionyl-coenzyme A dehydratase: LUW76_21845.
* 2-Methylfumaryl-CoA <=> 3-Methylfumaryl-CoA (R09283, EC 5.4.1.3). Catalysed by 2-methylfumaryl-CoA isomerase: LUW76_41975.
* 3-Methylfumaryl-CoA => (3S)-Citramalyl-CoA. 3-Methylfumaryl-CoA + H2O <=> (3S)-Citramalyl-CoA (R09282, EC 4.2.1.153). Catalysed by 3-methylfumaryl-CoA hydratase: LUW76_47025.
* Crotonoyl-CoA <=> (S)-3-Hydroxybutanoyl-CoA. (S)-3-Hydroxybutanoyl-CoA <=> Crotonoyl-CoA + H2O (R03026, EC 4.2.1.150). Catalysed by short-chain-enoyl-CoA hydratase: LUW76_44700.
* Acetoacetyl-CoA <=> Acetyl-CoA. 2 Acetyl-CoA <=> CoA + Acetoacetyl-CoA (R00238, EC 2.3.1.9). Catalysed by acetyl-CoA C-acetyltransferase: LUW76_05870, LUW76_06080, LUW76_06230, LUW76_16640, LUW76_17505, LUW76_20490, LUW76_32755, LUW76_35085, LUW76_38150, LUW76_45225, LUW76_47015.
* (2S)-Ethylmalonyl-CoA <=> (2R)-Ethylmalonyl-CoA (R09979, EC 5.1.99.1). Catalysed by methylmalonyl-CoA/ethylmalonyl-CoA epimerase: mce.
* D-Ribulose 1,5-bisphosphate => 2-Phosphoglycolate + 3-Phospho-D-glycerate. D-Ribulose 1,5-bisphosphate + Oxygen <=> 3-Phospho-D-glycerate + 2-Phosphoglycolate (R03140, EC 4.1.1.39). Catalysed by ribulose-bisphosphate carboxylase large chain: LUW76_11465; ribulose-bisphosphate carboxylase small chain: LUW76_11460.
* Glycine => L-Serine. 5,10-Methylenetetrahydrofolate + Glycine + H2O <=> Tetrahydrofolate + L-Serine (R00945, EC 2.1.2.1). Catalysed by glycine hydroxymethyltransferase: LUW76_04460, LUW76_35425.
* (S)-Malate <=> Pyruvate. (S)-Malate + NAD+ <=> Pyruvate + CO2 + NADH + H+ (R00214, EC 1.1.1.38). Catalysed by malate dehydrogenase (oxaloacetate-decarboxylating): LUW76_35125, LUW76_37910.
* 5,10-Methylenetetrahydromethanopterin => 5-Methyl-5,6,7,8-tetrahydromethanopterin. 5,10-Methylenetetrahydromethanopterin + Reduced coenzyme F420 <=> 5-Methyl-5,6,7,8-tetrahydromethanopterin + Coenzyme F420 (R04464, EC 1.5.98.2). Catalysed by 5,10-methylenetetrahydromethanopterin reductase: LUW76_20480, LUW76_21410, LUW76_45520, LUW76_46175.
* Coenzyme M 7-mercaptoheptanoylthreonine-phosphate heterodisulfide => Coenzyme B + Coenzyme M. Coenzyme M 7-mercaptoheptanoylthreonine-phosphate heterodisulfide + Dihydromethanophenazine <=> Coenzyme B + Coenzyme M + Methanophenazine (R04540, EC 1.8.98.1). Catalysed by heterodisulfide reductase subunit D: LUW76_46150.
* Acetate => Acetyl-CoA. ATP + Acetate + CoA <=> AMP + Diphosphate + Acetyl-CoA (R00235, EC 6.2.1.1). Catalysed by acetyl-CoA synthetase: LUW76_25775, LUW76_28580.
* 10-Formyltetrahydrofolate => 5,10-Methenyltetrahydrofolate. 5,10-Methenyltetrahydrofolate + H2O <=> 10-Formyltetrahydrofolate + H+ (R01655, EC 3.5.4.9). Catalysed by methylenetetrahydrofolate dehydrogenase (NADP+) / methenyltetrahydrofolate cyclohydrolase: LUW76_19010.
* 5,10-Methenyltetrahydrofolate => 5,10-Methylenetetrahydrofolate. 5,10-Methylenetetrahydrofolate + NADP+ <=> 5,10-Methenyltetrahydrofolate + NADPH (R01220, EC 1.5.1.5). Catalysed by methylenetetrahydrofolate dehydrogenase (NADP+) / methenyltetrahydrofolate cyclohydrolase: LUW76_19010.
* 5,10-Methylenetetrahydrofolate => 5-Methyltetrahydrofolate. 5-Methyltetrahydrofolate + NAD+ <=> 5,10-Methylenetetrahydrofolate + NADH + H+ (R07168, EC 1.5.1.54). Catalysed by methylenetetrahydrofolate reductase (NADH): metF (LUW76_41935).
* 2-Dehydro-3-deoxy-D-gluconate => 2-Dehydro-3-deoxy-6-phospho-D-gluconate. ATP + 2-Dehydro-3-deoxy-D-gluconate <=> ADP + 2-Dehydro-3-deoxy-6-phospho-D-gluconate (R01541, EC 2.7.1.45). Catalysed by 2-dehydro-3-deoxygluconokinase: LUW76_20930, LUW76_37795, LUW76_44290.
* O-Acetyl-L-serine + Hydrogen sulfide => L-Cysteine. O-Acetyl-L-serine + Hydrogen sulfide <=> L-Cysteine + Acetate (R00897, EC 2.5.1.47). Catalysed by cysteine synthase: LUW76_35445.
* D-Ribose 5-phosphate <=> 5-Phospho-alpha-D-ribose 1-diphosphate. ATP + D-Ribose 5-phosphate <=> AMP + 5-Phospho-alpha-D-ribose 1-diphosphate (R01049, EC 2.7.6.1). Catalysed by ribose-phosphate pyrophosphokinase: LUW76_16845.
* 2-Oxoglutarate <=> L-Glutamate. L-Glutamate + NADP+ + H2O <=> 2-Oxoglutarate + Ammonia + NADPH + H+ (R00248, EC 1.4.1.3). Catalysed by glutamate dehydrogenase (NAD(P)+): LUW76_01620.
* Pyruvate => Acetyl-CoA. Pyruvate + CoA + NAD+ <=> Acetyl-CoA + CO2 + NADH + H+ (R00209, EC 1.2.1.104). Catalysed by pyruvate dehydrogenase E1 component subunit alpha: pdhA (LUW76_10760); pyruvate dehydrogenase E1 component subunit beta: LUW76_10765; pyruvate dehydrogenase E1 component: aceE (LUW76_11530); dihydrolipoyl dehydrogenase: lpdA; pyruvate dehydrogenase E2 component (dihydrolipoyllysine-residue acetyltransferase): LUW76_10770, LUW76_25455, sucB (LUW76_41485).
* Crotonoyl-CoA => Butanoyl-CoA. Butanoyl-CoA + NADP+ <=> Crotonoyl-CoA + NADPH + H+ (R09738, EC 1.3.1.86). Catalysed by crotonyl-CoA reductase: ccrA (LUW76_28265).
* (S)-3-Hydroxybutanoyl-CoA <=> Acetoacetyl-CoA. (S)-3-Hydroxybutanoyl-CoA + NADP+ <=> Acetoacetyl-CoA + NADPH + H+ (R01976, EC 1.1.1.157). Catalysed by 3-hydroxybutyryl-CoA dehydrogenase: LUW76_06180, LUW76_24510, LUW76_35050, LUW76_35055.
* 2-Oxoglutarate => Succinyl-CoA. 2-Oxoglutarate + CoA + NAD+ <=> Succinyl-CoA + CO2 + NADH + H+ (R08549, EC 1.2.1.105). Catalysed by dihydrolipoyl dehydrogenase: lpdA; multifunctional 2-oxoglutarate metabolism enzyme: LUW76_37955.
* alpha-D-Glucose 6-phosphate <=> beta-D-Fructose 6-phosphate (R02740, EC 5.3.1.9). Catalysed by glucose-6-phosphate isomerase: pgi, LUW76_04235, LUW76_04240, LUW76_04245.
* L-Serine => Ammonia + Pyruvate. L-Serine <=> Pyruvate + Ammonia (R00220, EC 4.3.1.17, 4.3.1.19). Catalysed by L-serine dehydratase: LUW76_22865, LUW76_35420; threonine dehydratase: LUW76_08830, ilvA (LUW76_16585), LUW76_30550, LUW76_33380.
* Ammonia => Carbamoyl phosphate. ATP + Ammonia + HCO3- <=> ADP + Carbamoyl phosphate + H2O (R00150, EC 2.7.2.2). Catalysed by carbamate kinase: LUW76_04175, LUW76_09700, LUW76_42350.
* Formate => CO2. Formate + NAD+ <=> H+ + CO2 + NADH (R00519, EC 1.17.1.9). Catalysed by formate dehydrogenase major subunit: LUW76_13175; formate dehydrogenase iron-sulfur subunit: LUW76_07015.
* D-Gluconic acid => 6-Phospho-D-gluconate. ATP + D-Gluconic acid <=> ADP + 6-Phospho-D-gluconate (R01737, EC 2.7.1.12). Catalysed by gluconokinase: LUW76_35160.
* Formaldehyde => Formate. Formaldehyde + NAD+ + H2O <=> Formate + NADH + H+ (R00604, EC 1.2.1.46). Catalysed by glutathione-independent formaldehyde dehydrogenase: fdhA (LUW76_43570).

[Other genes on the map]
* LUW76_21495: isocitrate lyase/PEP mutase family protein [K03417; EC 4.1.3.30]

The pathway described above: Carbon metabolism - Actinomadura madurae
KEGG pathway amaz01200
Class: Pathway map

Carbon metabolism is the most basic aspect of life. This map presents an overall view of central carbon metabolism, where the number of carbons is shown for each compound denoted by a circle, excluding a cofactor (CoA, CoM, THF, or THMPT) that is replaced by an asterisk. The map contains carbon utilization pathways of glycolysis (map00010), pentose phosphate pathway (map00030), and citrate cycle (map00020), and six known carbon fixation pathways (map00710 and map00720) as well as some pathways of methane metabolism (map00680). The six carbon fixation pathways are: (1) reductive pentose phosphate cycle (Calvin cycle) in plants and cyanobacteria that perform oxygenic photosynthesis, (2) reductive citrate cycle in photosynthetic green sulfur bacteria and some chemolithoautotrophs, (3) 3-hydroxypropionate bi-cycle in photosynthetic green nonsulfur bacteria, two variants of 4-hydroxybutyrate pathways in Crenarchaeota called (4) hydroxypropionate-hydroxybutyrate cycle and (5) dicarboxylate-hydroxybutyrate cycle, and (6) reductive acetyl-CoA pathway in methanogenic bacteria.

[Modules complete in this genome]
* Serine biosynthesis, glycerate-3P => serine (M00020)
* Citrate cycle, first carbon oxidation, oxaloacetate => 2-oxoglutarate (M00010)
* Glyoxylate cycle (M00012)
* Glycolysis, core module involving three-carbon compounds (M00002)
* Pentose phosphate pathway (Pentose phosphate cycle) (M00004)
* PRPP biosynthesis, ribose-5P => PRPP (M00005)
* Pentose phosphate pathway, oxidative phase, glucose-6P => ribulose-5P (M00006)
* Glycolysis (Embden-Meyerhof pathway), glucose => pyruvate (M00001)
* Pentose phosphate pathway, non-oxidative phase, fructose-6P => ribose-5P (M00007)
* Entner-Doudoroff pathway, glucose-6P => glyceraldehyde-3P + pyruvate (M00008)
* Propanoyl-CoA metabolism, propanoyl-CoA => succinyl-CoA (M00741)
* CAM (Crassulacean acid metabolism), dark (M00168)
* Pyruvate oxidation, pyruvate => acetyl-CoA (M00307)
* Reductive pentose phosphate cycle (Calvin cycle) (M00165)
